A KEGG organism pathway
Organism: Venturia canescens (Eukaryotes > Animals > Insects > Hymenoptera) (part 1 of 2)
The steps and any description are KEGG's general ones. This genome's genes are matched to them by orthology.

[Reaction sequence 1]
(1) Acetyl-CoA <=> Acetoacetyl-CoA. 2 Acetyl-CoA <=> CoA + Acetoacetyl-CoA (R00238, EC 2.3.1.16, 2.3.1.9). Catalysed by acetyl-CoA C-acetyltransferase: Acat1 (122405710), Acat2 (122415203); acetyl-CoA acyltransferase 2: yip2 (122417863); acetyl-CoA acyltransferase: Mtpbeta (122407021).
(2) Acetoacetyl-CoA + Acetyl-CoA <=> (S)-3-Hydroxy-3-methylglutaryl-CoA. (S)-3-Hydroxy-3-methylglutaryl-CoA + CoA <=> Acetyl-CoA + H2O + Acetoacetyl-CoA (R01978, EC 2.3.3.10). Catalysed by hydroxymethylglutaryl-CoA synthase: Hmgs (122411832).
(3) (S)-3-Hydroxy-3-methylglutaryl-CoA <=> (R)-Mevalonate. (R)-Mevalonate + CoA + 2 NADP+ <=> (S)-3-Hydroxy-3-methylglutaryl-CoA + 2 NADPH + 2 H+ (R02082, EC 1.1.1.34). Catalysed by hydroxymethylglutaryl-CoA reductase (NADPH): Hmgcr (122415058).
(4) (R)-Mevalonate <=> (R)-5-Phosphomevalonate. ATP + (R)-Mevalonate <=> ADP + (R)-5-Phosphomevalonate (R02245, EC 2.7.1.36). Catalysed by mevalonate kinase: Mvk (122407118).
(5) (R)-5-Phosphomevalonate <=> (R)-5-Diphosphomevalonate. ATP + (R)-5-Phosphomevalonate <=> ADP + (R)-5-Diphosphomevalonate (R03245, EC 2.7.4.2). Catalysed by phosphomevalonate kinase: Pmvk (122416366).
(6) (R)-5-Diphosphomevalonate <=> Isopentenyl diphosphate. ATP + (R)-5-Diphosphomevalonate <=> ADP + Orthophosphate + Isopentenyl diphosphate + CO2 (R01121, EC 4.1.1.33). Catalysed by diphosphomevalonate decarboxylase: Mvd (122417622).
(7) Isopentenyl diphosphate <=> Dimethylallyl diphosphate (R01123, EC 5.3.3.2). Catalysed by isopentenyl-diphosphate Delta-isomerase: Idi (122416641).

[Reaction sequence 2]
(1) Dimethylallyl diphosphate + Isopentenyl diphosphate <=> Geranyl diphosphate. Dimethylallyl diphosphate + Isopentenyl diphosphate <=> Diphosphate + Geranyl diphosphate (R01658, EC 2.5.1.1). Catalysed by farnesyl diphosphate synthase: Fpps (122413721); geranylgeranyl diphosphate synthase, type III: qm (122409774).
(2) Geranyl diphosphate + Isopentenyl diphosphate <=> trans,trans-Farnesyl diphosphate. Geranyl diphosphate + Isopentenyl diphosphate <=> Diphosphate + trans,trans-Farnesyl diphosphate (R02003, EC 2.5.1.10). Catalysed by farnesyl diphosphate synthase: Fpps; geranylgeranyl diphosphate synthase, type III: qm.
(3) trans,trans-Farnesyl diphosphate + Isopentenyl diphosphate <=> Geranylgeranyl diphosphate. trans,trans-Farnesyl diphosphate + Isopentenyl diphosphate <=> Diphosphate + Geranylgeranyl diphosphate (R02061, EC 2.5.1.29). Catalysed by geranylgeranyl diphosphate synthase, type III: qm.

[Reaction sequence 3 (genes listed for only part of it)]
(1) D-Ribulose 1,5-bisphosphate <=> 2-Phosphoglycolate + 3-Phospho-D-glycerate. Reaction R03140. No gene is listed for this step.
(2) 2-Phosphoglycolate <=> Glycolate. Reaction R01334. No gene is listed for this step.
(3) Glycolate + Oxygen <=> Glyoxylate + Hydrogen peroxide (R00475, EC 1.1.3.15). Catalysed by (S)-2-hydroxy-acid oxidase: Hao (122411273).
(4) Hydrogen peroxide <=> Oxygen. 2 Hydrogen peroxide <=> Oxygen + 2 H2O (R00009, EC 1.11.1.6). Catalysed by catalase: Cat (122412829).
(5) From the product of step 3: Glyoxylate + L-Glutamate <=> 2-Oxoglutarate + Glycine. Glycine + 2-Oxoglutarate <=> Glyoxylate + L-Glutamate (R00372, EC 2.6.1.44). Catalysed by alanine-glyoxylate transaminase / (R)-3-amino-2-methylpropionate-pyruvate transaminase: 122414127; alanine-glyoxylate transaminase / serine-glyoxylate transaminase / serine-pyruvate transaminase: Agxt (122414508).
- Alternative to step 5: Glyoxylate => Glycine. L-Alanine + Glyoxylate <=> Pyruvate + Glycine (R00369, EC 2.6.1.44). Catalysed by alanine-glyoxylate transaminase / (R)-3-amino-2-methylpropionate-pyruvate transaminase: 122414127; alanine-glyoxylate transaminase / serine-glyoxylate transaminase / serine-pyruvate transaminase: Agxt.
(6) Glycine <=> L-Serine. 5,10-Methylenetetrahydrofolate + Glycine + H2O <=> Tetrahydrofolate + L-Serine (R00945, EC 2.1.2.1). Catalysed by glycine hydroxymethyltransferase: Shmt (122414726).
(7) L-Serine + Glyoxylate <=> Hydroxypyruvate + Glycine (R00588, EC 2.6.1.45). Catalysed by alanine-glyoxylate transaminase / serine-glyoxylate transaminase / serine-pyruvate transaminase: Agxt.
(8) Hydroxypyruvate <=> D-Glycerate. D-Glycerate + NAD+ <=> Hydroxypyruvate + NADH + H+ (R01388, EC 1.1.1.81). Catalysed by glyoxylate/hydroxypyruvate reductase: 122413551. Alternatively: D-Glycerate + NADP+ <=> Hydroxypyruvate + NADPH + H+ (R01392, EC 1.1.1.79, 1.1.1.81). Catalysed by glyoxylate/hydroxypyruvate reductase: 122413551.
(9) D-Glycerate <=> 3-Phospho-D-glycerate. Reaction R01514. No gene is listed for this step.
(10) From the product of step 7: Glycine <=> Ammonia. Glycine + Tetrahydrofolate + NAD+ <=> 5,10-Methylenetetrahydrofolate + Ammonia + CO2 + NADH + H+ (R01221, EC 1.4.1.27). Catalysed by glycine cleavage system P protein (glycine dehydrogenase): 122406577; dihydrolipoyl dehydrogenase: 122413503; glycine cleavage system T protein (aminomethyltransferase): 122413971; glycine cleavage system H protein: ppl (122416879).

[Reaction sequence 4 (genes listed for only part of it)]
(1) L-Glutamate <=> L-Glutamyl-tRNA(Glu). tRNA(Glu) + L-Glutamate + ATP <=> L-Glutamyl-tRNA(Glu) + Diphosphate + AMP (R05578, EC 6.1.1.17). Catalysed by glutamyl-tRNA synthetase: GluRS-m (122418352); bifunctional glutamyl/prolyl-tRNA synthetase: GluProRS (122411540).
(2) L-Glutamyl-tRNA(Glu) <=> (S)-4-Amino-5-oxopentanoate. Reaction R04109. No gene is listed for this step.
(3) (S)-4-Amino-5-oxopentanoate <=> 5-Aminolevulinate. Reaction R02272. No gene is listed for this step.
(4) 5-Aminolevulinate <=> Porphobilinogen. Reaction R00036. No gene is listed for this step.
(5) Porphobilinogen <=> Hydroxymethylbilane. 4 Porphobilinogen + H2O <=> Hydroxymethylbilane + 4 Ammonia (R00084, EC 2.5.1.61). Catalysed by hydroxymethylbilane synthase: l(3)02640 (122414702).
(6) Hydroxymethylbilane <=> Uroporphyrinogen III. Hydroxymethylbilane <=> Uroporphyrinogen III + H2O (R03165, EC 4.2.1.75). Catalysed by uroporphyrinogen-III synthase: Uros1 (122412837).
(7) Uroporphyrinogen III <=> Coproporphyrinogen III. Uroporphyrinogen III <=> Coproporphyrinogen III + 4 CO2 (R03197, EC 4.1.1.37). Catalysed by uroporphyrinogen decarboxylase: Urod (122416977).
(8) Coproporphyrinogen III <=> Protoporphyrinogen IX. Coproporphyrinogen III + Oxygen <=> Protoporphyrinogen IX + 2 CO2 + 2 H2O (R03220, EC 1.3.3.3). Catalysed by coproporphyrinogen III oxidase: Coprox (122406117).
(9) Protoporphyrinogen IX <=> Protoporphyrin. Protoporphyrinogen IX + 3 Oxygen <=> Protoporphyrin + 3 Hydrogen peroxide (R03222, EC 1.3.3.4). Catalysed by protoporphyrinogen/coproporphyrinogen III oxidase: Ppox (122408540).
(10) Protoporphyrin <=> Heme. Protoporphyrin + Fe2+ <=> Heme + 2 H+ (R00310, EC 4.98.1.1). Catalysed by protoporphyrin/coproporphyrin ferrochelatase: FeCH (122407103).

[Reaction sequence 5 (genes listed for only part of it)]
(1) Acetyl-CoA + Oxaloacetate <=> Citrate. Citrate + CoA <=> Acetyl-CoA + H2O + Oxaloacetate (R00351, EC 2.3.3.1). Catalysed by citrate synthase: 122406304, kdn (122418936).
(2) Citrate <=> cis-Aconitate. Citrate <=> cis-Aconitate + H2O (R01325, EC 4.2.1.3). Catalysed by aconitate hydratase: 122406273, 122414368.
(3) cis-Aconitate <=> Isocitrate. Isocitrate <=> cis-Aconitate + H2O (R01900, EC 4.2.1.3). Catalysed by aconitate hydratase: 122406273, 122414368.
(4) Isocitrate <=> Glyoxylate. Reaction R00479. No gene is listed for this step.
(5) Acetyl-CoA + Glyoxylate => (S)-Malate. Reaction R00472 or R00473 then R10612. No gene is listed for this step.
(6) (S)-Malate <=> Oxaloacetate. (S)-Malate + NAD+ <=> Oxaloacetate + NADH + H+ (R00342, EC 1.1.1.37). Catalysed by malate dehydrogenase: Mdh1 (122407424); malate dehydrogenase: 122407968, Mdh2 (122413749), 122415932.

[Reaction sequence 6 (genes listed for only part of it)]
(1) Ammonia <=> L-Glutamine. ATP + L-Glutamate + Ammonia <=> ADP + Orthophosphate + L-Glutamine (R00253, EC 6.3.1.2). Catalysed by glutamine synthetase: Gs2 (122417193).
(2) L-Glutamine <=> Carbamoyl phosphate. 2 ATP + L-Glutamine + HCO3- + H2O <=> 2 ADP + Orthophosphate + L-Glutamate + Carbamoyl phosphate (R00575, EC 6.3.5.5). Catalysed by carbamoyl-phosphate synthase / aspartate carbamoyltransferase / dihydroorotase: rudimentary (122408269).
(3) Carbamoyl phosphate <=> L-Citrulline. Reaction R01398. No gene is listed for this step.
(4) L-Citrulline <=> N-(L-Arginino)succinate. ATP + L-Citrulline + L-Aspartate <=> AMP + Diphosphate + N-(L-Arginino)succinate (R01954, EC 6.3.4.5). Catalysed by argininosuccinate synthase: Ass (122410492).
(5) N-(L-Arginino)succinate <=> L-Arginine. N-(L-Arginino)succinate <=> Fumarate + L-Arginine (R01086, EC 4.3.2.1). Catalysed by argininosuccinate lyase: Argl (122409974).
(6) L-Arginine <=> CO2 + Ammonia. Reaction R13308. No gene is listed for this step.

[Further reactions]
- 4,4-Dimethyl-5alpha-cholesta-8,14,24-trien-3beta-ol <=> 14-Demethyllanosterol. 14-Demethyllanosterol + NADP+ <=> 4,4-Dimethyl-5alpha-cholesta-8,14,24-trien-3beta-ol + NADPH + H+ (R05639, EC 1.3.1.70). Catalysed by Delta14-sterol reductase (lamin-B receptor): LBR (122412844).
- 4-Coumarate <=> p-Coumaroyl-CoA. ATP + 4-Coumarate + CoA <=> AMP + Diphosphate + p-Coumaroyl-CoA (R01616, EC 6.2.1.12). Catalysed by 4-coumarate--CoA ligase: pdgy (122418447).
- 3-Methyl-2-oxobutanoic acid <=> L-Valine. L-Valine + 2-Oxoglutarate <=> 3-Methyl-2-oxobutanoic acid + L-Glutamate (R01214, EC 2.6.1.42). Catalysed by branched-chain amino acid aminotransferase: Bcat (122406159).
- (S)-3-Methyl-2-oxopentanoic acid <=> L-Isoleucine. L-Isoleucine + 2-Oxoglutarate <=> (S)-3-Methyl-2-oxopentanoic acid + L-Glutamate (R02199, EC 2.6.1.42). Catalysed by branched-chain amino acid aminotransferase: Bcat.
- Riboflavin <=> FMN. ATP + Riboflavin <=> ADP + FMN (R00549, EC 2.7.1.26). Catalysed by riboflavin kinase: Rfk (122412731).
- FMN <=> FAD. ATP + FMN <=> Diphosphate + FAD (R00161, EC 2.7.7.2). Catalysed by FAD synthetase: 122407428, 122409157.
- 4-Hydroxybenzoate + all-trans-Polyprenyl diphosphate <=> 4-Hydroxy-3-polyprenylbenzoate. all-trans-Polyprenyl diphosphate + 4-Hydroxybenzoate <=> 4-Hydroxy-3-polyprenylbenzoate + Diphosphate (R05000, EC 2.5.1.39). Catalysed by 4-hydroxybenzoate polyprenyltransferase: Coq2 (122406660).
- 2-Methoxy-6-all-trans-polyprenyl-1,4-benzoquinol <=> 5-Methoxy-2-methyl-3-(all-trans-polyprenyl)benzene-1,4-diol. S-Adenosyl-L-methionine + 2-Methoxy-6-all-trans-polyprenyl-1,4-benzoquinol <=> S-Adenosyl-L-homocysteine + 5-Methoxy-2-methyl-3-(all-trans-polyprenyl)benzene-1,4-diol (R09737, EC 2.1.1.201). Catalysed by 2-methoxy-6-polyprenyl-1,4-benzoquinol methylase: Coq5 (122408262).
- 5-Methoxy-2-methyl-3-(all-trans-polyprenyl)benzene-1,4-diol <=> 3-Demethylubiquinol. 5-Methoxy-2-methyl-3-(all-trans-polyprenyl)benzene-1,4-diol + Reduced acceptor + Oxygen <=> 3-Demethylubiquinol + Acceptor + H2O (R12067, EC 1.14.99.60). Catalysed by 3-demethoxyubiquinol 3-hydroxylase: Coq7 (122409836).
- D-Fructose 6-phosphate <=> D-Mannose 6-phosphate. D-Mannose 6-phosphate <=> D-Fructose 6-phosphate (R00772, EC 5.3.1.8). Catalysed by mannose-6-phosphate isomerase: Mpi (122415637).
- D-Mannose 6-phosphate <=> D-Mannose 1-phosphate (R01818, EC 5.4.2.8). Catalysed by phosphomannomutase: Pmm2 (122414060).
- D-Mannose 1-phosphate <=> GDP-mannose. GTP + D-Mannose 1-phosphate <=> Diphosphate + GDP-mannose (R00885, EC 2.7.7.13). Catalysed by mannose-1-phosphate guanylyltransferase: Gmppb (122409763), Gmppa (122412373).
- Glycine <=> 5-Aminolevulinate. Succinyl-CoA + Glycine <=> 5-Aminolevulinate + CoA + CO2 (R00830, EC 2.3.1.37). Catalysed by 5-aminolevulinate synthase: Alas (122415185).
- L-Methionine <=> S-Adenosyl-L-methionine. Orthophosphate + Diphosphate + S-Adenosyl-L-methionine <=> ATP + L-Methionine + H2O (R00177, EC 2.5.1.6). Catalysed by S-adenosylmethionine synthetase: Sam-S (122411418).
- L-Tryptophan <=> Tryptamine. L-Tryptophan <=> Tryptamine + CO2 (R00685, EC 4.1.1.105, 4.1.1.28). Catalysed by aromatic-L-amino-acid/L-tryptophan decarboxylase: Ddc (122411631).
- Amylose <=> Starch (R02110, EC 2.4.1.18). Catalysed by 1,4-alpha-glucan branching enzyme: AGBE (122414967).
- L-Aspartate <=> beta-Alanine. L-Aspartate <=> beta-Alanine + CO2 (R00489, EC 4.1.1.11, 4.1.1.15). Catalysed by glutamate decarboxylase: Gad1 (122418172); sulfinoalanine decarboxylase / aspartate 1-decarboxylase: 122405889, black (122414050).
- Phenylpyruvate <=> L-Phenylalanine. L-Phenylalanine + 2-Oxoglutarate <=> Phenylpyruvate + L-Glutamate (R00694, EC 2.6.1.1, 2.6.1.5). Catalysed by tyrosine aminotransferase: Tat (122411100); aspartate aminotransferase, cytoplasmic: Got1 (122419235); aspartate aminotransferase, mitochondrial: Got2 (122411481).
- trans,trans-Farnesyl diphosphate <=> ditrans,polycis-Polyprenyl diphosphate. trans,trans-Farnesyl diphosphate + n Isopentenyl diphosphate <=> ditrans,polycis-Polyprenyl diphosphate + n Diphosphate (R05556, EC 2.5.1.87). Catalysed by ditrans,polycis-polyprenyl diphosphate synthase: Dhdds (122413961); dehydrodolichyl diphosphate syntase complex subunit NUS1: Tango14 (122411139).
- trans,trans-Farnesyl diphosphate <=> all-trans-Decaprenyl diphosphate. trans,trans-Farnesyl diphosphate + 7 Isopentenyl diphosphate <=> all-trans-Decaprenyl diphosphate + 7 Diphosphate (R09249, EC 2.5.1.91). Catalysed by decaprenyl-diphosphate synthase subunit 1: qless (122417233); decaprenyl-diphosphate synthase subunit 2: Pdss2 (122411688).
- trans,trans-Farnesyl diphosphate <=> S-Farnesyl protein. trans,trans-Farnesyl diphosphate + Protein-cysteine <=> S-Farnesyl protein + Diphosphate (R09844, EC 2.5.1.58). Catalysed by protein farnesyltransferase subunit beta: Fntb (122418964); protein farnesyltransferase/geranylgeranyltransferase type-1 subunit alpha: Fnta (122407195).
- S-Farnesyl protein <=> Protein C-terminal S-farnesyl-L-cysteine. S-Farnesyl protein + H2O <=> Protein C-terminal S-farnesyl-L-cysteine + Peptide (R09845, EC 3.4.24.84). Catalysed by STE24 endopeptidase: 122413846; intramembrane prenyl-peptidase: Sras (122408815).
- Protein C-terminal S-farnesyl-L-cysteine <=> Protein C-terminal S-farnesyl-L-cysteine methyl ester. S-Adenosyl-L-methionine + Protein C-terminal S-farnesyl-L-cysteine <=> S-Adenosyl-L-homocysteine + Protein C-terminal S-farnesyl-L-cysteine methyl ester (R04496, EC 2.1.1.100). Catalysed by protein-S-isoprenylcysteine O-methyltransferase: ste14 (122412111).
- Acyl-carrier protein + Malonyl-CoA <=> Malonyl-[acyl-carrier protein]. Malonyl-CoA + Acyl-carrier protein <=> CoA + Malonyl-[acyl-carrier protein] (R01626, EC 2.3.1.39). Catalysed by [acyl-carrier-protein] S-malonyltransferase: beg (122418076).
- Acetyl-CoA + Oxaloacetate <=> Citrate. ATP + Citrate + CoA <=> ADP + Orthophosphate + Acetyl-CoA + Oxaloacetate (R00352, EC 2.3.3.8). Catalysed by ATP citrate (pro-S)-lyase: ATPCL (122414078).
- Acetyl-CoA <=> Malonyl-CoA. ATP + Acetyl-CoA + HCO3- <=> ADP + Orthophosphate + Malonyl-CoA (R00742, EC 6.4.1.2). Catalysed by acetyl-CoA carboxylase / biotin carboxylase 1: ACC (122413294).
- Acetaldehyde <=> Acetate. Acetaldehyde + NAD+ + H2O <=> Acetate + NADH + H+ (R00710, EC 1.2.1.3). Catalysed by aldehyde dehydrogenase (NAD+): Aldh (122412430), 122415823, 122416038, 122416060; aldehyde dehydrogenase family 7 member A1: Aldh7A1 (122410048).
- Acetate <=> Acetyl-CoA. ATP + Acetate + CoA <=> AMP + Diphosphate + Acetyl-CoA (R00235, EC 6.2.1.1). Catalysed by acetyl-CoA synthetase: AcCoAS (122417243).
- Propanoyl-CoA + Acetyl-CoA <=> 2-Methylacetoacetyl-CoA. Propanoyl-CoA + Acetyl-CoA <=> CoA + 2-Methylacetoacetyl-CoA (R00927, EC 2.3.1.16). Catalysed by acetyl-CoA acyltransferase 2: yip2; acetyl-CoA acyltransferase: Mtpbeta.
- trans-Cinnamate <=> Cinnamoyl-CoA. ATP + trans-Cinnamate + CoA <=> AMP + Diphosphate + Cinnamoyl-CoA (R02255, EC 6.2.1.12). Catalysed by 4-coumarate--CoA ligase: pdgy.
- Acetaldehyde <=> Acetate. Acetaldehyde + NADP+ + H2O <=> Acetate + NADPH + H+ (R00711, EC 1.2.1.5). Catalysed by aldehyde dehydrogenase (NAD(P)+): Aldh-III (122412436).
- Very-long-chain acyl-CoA + Malonyl-CoA <=> Very-long-chain 3-oxoacyl-CoA. Very-long-chain acyl-CoA + Malonyl-CoA <=> Very-long-chain 3-oxoacyl-CoA + CO2 + CoA (R10825, EC 2.3.1.199). Catalysed by elongation of very long chain fatty acids protein 6: Baldspot (122410118); elongation of very long chain fatty acids protein 1: 122409175; elongation of very long chain fatty acids protein 4: 122406768; elongation of very long chain fatty acids protein 7: 122414787, 122414806.
- Malonyl-CoA <=> Dodecanoyl-[acyl-carrier protein]. Malonyl-CoA + Acetyl-CoA <=> Dodecanoyl-[acyl-carrier protein] (R11671). Catalysed by [acyl-carrier-protein] S-malonyltransferase: beg.
- 4-Hydroxybenzoate + all-trans-Nonaprenyl diphosphate <=> 3-Nonaprenyl-4-hydroxybenzoate. all-trans-Nonaprenyl diphosphate + 4-Hydroxybenzoate <=> Diphosphate + 3-Nonaprenyl-4-hydroxybenzoate (R07273, EC 2.5.1.39). Catalysed by 4-hydroxybenzoate polyprenyltransferase: Coq2.
- L-Aspartate <=> Oxaloacetate. L-Aspartate + 2-Oxoglutarate <=> Oxaloacetate + L-Glutamate (R00355, EC 2.6.1.1). Catalysed by aspartate aminotransferase, cytoplasmic: Got1; aspartate aminotransferase, mitochondrial: Got2.
- Pyruvate <=> Phosphoenolpyruvate. ATP + Pyruvate <=> ADP + Phosphoenolpyruvate (R00200, EC 2.7.1.40). Catalysed by pyruvate kinase: 122409657, 122410227.
- Pyruvate <=> Acetyl-CoA. Pyruvate + CoA + NAD+ <=> Acetyl-CoA + CO2 + NADH + H+ (R00209, EC 1.2.1.104). Catalysed by pyruvate dehydrogenase E1 component subunit alpha: 122416918; pyruvate dehydrogenase E1 component subunit beta: Pdhb (122415425); dihydrolipoyl dehydrogenase: 122413503; pyruvate dehydrogenase E2 component (dihydrolipoyllysine-residue acetyltransferase): 122406676, muc (122407622).
- Oxaloacetate <=> Phosphoenolpyruvate. GTP + Oxaloacetate <=> GDP + Phosphoenolpyruvate + CO2 (R00431, EC 4.1.1.32). Catalysed by phosphoenolpyruvate carboxykinase (GTP): 122416711.
- Oxaloacetate <=> Phosphoenolpyruvate. ITP + Oxaloacetate <=> IDP + Phosphoenolpyruvate + CO2 (R00726, EC 4.1.1.32). Catalysed by phosphoenolpyruvate carboxykinase (GTP): 122416711.
- Caffeate <=> Caffeoyl-CoA. ATP + Caffeate + CoA <=> AMP + Diphosphate + Caffeoyl-CoA (R01943, EC 6.2.1.12). Catalysed by 4-coumarate--CoA ligase: pdgy.
- Ferulate <=> Feruloyl-CoA. ATP + Ferulate + CoA <=> AMP + Diphosphate + Feruloyl-CoA (R02194, EC 6.2.1.12). Catalysed by 4-coumarate--CoA ligase: pdgy.
- Sinapyl alcohol <=> Syringyl lignin (R03919, EC 1.11.1.7). Catalysed by peroxidase: 122419400; peroxiredoxin 6: Prx6a (122410885).
- Sinapate <=> Sinapoyl-CoA. ATP + Sinapate + CoA <=> AMP + Diphosphate + Sinapoyl-CoA (R02221, EC 6.2.1.12). Catalysed by 4-coumarate--CoA ligase: pdgy.
- 5-Hydroxyferulic acid <=> 5-Hydroxyferuloyl-CoA. 5-Hydroxyferulic acid + CoA + ATP <=> 5-Hydroxyferuloyl-CoA + AMP + Diphosphate (R06583, EC 6.2.1.12). Catalysed by 4-coumarate--CoA ligase: pdgy.
- 3,4-Dihydroxy-L-phenylalanine <=> Dopamine. 3,4-Dihydroxy-L-phenylalanine <=> Dopamine + CO2 (R02080, EC 4.1.1.28). Catalysed by aromatic-L-amino-acid/L-tryptophan decarboxylase: Ddc.
- Dopamine <=> 3,4-Dihydroxyphenylacetaldehyde. Dopamine + H2O + Oxygen <=> 3,4-Dihydroxyphenylacetaldehyde + Ammonia + Hydrogen peroxide (R04300, EC 1.4.3.4). Catalysed by monoamine oxidase: shps (122418405).
- L-Tyrosine <=> 3-(4-Hydroxyphenyl)pyruvate. L-Tyrosine + 2-Oxoglutarate <=> 3-(4-Hydroxyphenyl)pyruvate + L-Glutamate (R00734, EC 2.6.1.1, 2.6.1.5). Catalysed by tyrosine aminotransferase: Tat; aspartate aminotransferase, cytoplasmic: Got1; aspartate aminotransferase, mitochondrial: Got2.
- L-Tyrosine <=> Tyramine. L-Tyrosine <=> Tyramine + CO2 (R00736, EC 4.1.1.28). Catalysed by aromatic-L-amino-acid/L-tryptophan decarboxylase: Ddc.
- L-Tyrosine <=> 3,4-Dihydroxy-L-phenylalanine. L-Tyrosine + Tetrahydrobiopterin + Oxygen <=> 3,4-Dihydroxy-L-phenylalanine + 4a-Hydroxytetrahydrobiopterin (R07212, EC 1.14.16.2). Catalysed by tyrosine 3-monooxygenase: ple (122417100).
- Coniferyl alcohol <=> Guaiacyl lignin (R02596, EC 1.11.1.7). Catalysed by peroxidase: 122419400; peroxiredoxin 6: Prx6a.
- 4-Coumaryl alcohol <=> p-Hydroxyphenyl lignin (R04007, EC 1.11.1.7). Catalysed by peroxidase: 122419400; peroxiredoxin 6: Prx6a.
- Dimethylallyl diphosphate <=> tRNA containing 6-isopentenyladenosine. Dimethylallyl diphosphate + tRNA adenine <=> Diphosphate + tRNA containing 6-isopentenyladenosine (R01122, EC 2.5.1.75). Catalysed by tRNA dimethylallyltransferase: 122415145.
- Menaquinol <=> 2,3-Epoxymenaquinone. 2,3-Epoxymenaquinone + Gla protein + H2O <=> Menaquinol + Gla protein precursor + CO2 + Oxygen (R09991, EC 4.1.1.90). Catalysed by vitamin K-dependent gamma-carboxylase: GC (122411035).
- Menaquinone <=> 2,3-Epoxymenaquinone. 2,3-Epoxymenaquinone + Dithiothreitol <=> Menaquinone + Oxidized dithiothreitol + H2O (R09992, EC 1.17.4.4). Catalysed by vitamin-K-epoxide reductase (warfarin-sensitive): Vkor (122407524).
- Phylloquinone <=> Vitamin K1 epoxide. Phylloquinone + Oxidized dithiothreitol + H2O <=> Vitamin K1 epoxide + Dithiothreitol (R03511, EC 1.17.4.4). Catalysed by vitamin-K-epoxide reductase (warfarin-sensitive): Vkor.
- Phylloquinol <=> Vitamin K1 epoxide. Gla protein + Vitamin K1 epoxide + H2O <=> Gla protein precursor + Phylloquinol + CO2 + Oxygen (R05144, EC 4.1.1.90). Catalysed by vitamin K-dependent gamma-carboxylase: GC.
- L-Histidine <=> Histamine. L-Histidine <=> Histamine + CO2 (R01167, EC 4.1.1.22). Catalysed by histidine decarboxylase: Hdc (122418446).
- L-Glutamate <=> 2-Oxoglutarate. 2 L-Glutamate + NAD+ <=> L-Glutamine + 2-Oxoglutarate + NADH + H+ (R00093, EC 1.4.1.14). Catalysed by glutamate synthase (NADH): 122411181.
- 2-Oxoglutarate <=> Succinyl-CoA. 2-Oxoglutarate + CoA + NAD+ <=> Succinyl-CoA + CO2 + NADH + H+ (R08549, EC 1.2.1.105). Catalysed by 2-oxoglutarate dehydrogenase E1 component: Nc73EF (122406727), 122416179; dihydrolipoyl dehydrogenase: 122413503; 2-oxoglutarate dehydrogenase E2 component (dihydrolipoamide succinyltransferase): 122408648.
- L-Glutamate <=> L-Glutamyl 5-phosphate. ATP + L-Glutamate <=> ADP + L-Glutamyl 5-phosphate (R00239, EC 2.7.2.11). Catalysed by delta-1-pyrroline-5-carboxylate synthetase: P5CS (122405994).
- Uroporphyrinogen I <=> Coproporphyrinogen I. Uroporphyrinogen I <=> Coproporphyrinogen I + 4 CO2 (R04972, EC 4.1.1.37). Catalysed by uroporphyrinogen decarboxylase: Urod.
- Coproporphyrinogen III <=> Coproporphyrin III. Coproporphyrinogen III + 3 Oxygen <=> Coproporphyrin III + 3 Hydrogen peroxide (R04178, EC 1.3.3.15). Catalysed by protoporphyrinogen/coproporphyrinogen III oxidase: Ppox.
- Heme <=> Biliverdin. Heme + 3 [Reduced NADPH---hemoprotein reductase] + 3 Oxygen <=> Biliverdin + CO + Fe2+ + 3 [Oxidized NADPH---hemoprotein reductase] + 3 H2O (R00311, EC 1.14.14.18). Catalysed by heme oxygenase 2: Ho (122416480).
- Heme <=> Heme O. Heme + H2O + trans,trans-Farnesyl diphosphate <=> Heme O + Diphosphate (R07411, EC 2.5.1.141). Catalysed by heme o synthase: Cox10 (122414708).
- Heme O <=> Heme A. Heme O + H2O + 2 Acceptor <=> Heme A + 2 Reduced acceptor (R07412, EC 1.17.99.9). Catalysed by heme a synthase: 122406160.
- 3-Phospho-D-glycerate <=> 3-Phospho-D-glyceroyl phosphate. ATP + 3-Phospho-D-glycerate <=> ADP + 3-Phospho-D-glyceroyl phosphate (R01512, EC 2.7.2.3). Catalysed by phosphoglycerate kinase: Pgk (122410608).
- 3-Phospho-D-glycerate <=> 3-Phosphonooxypyruvate. 3-Phospho-D-glycerate + NAD+ <=> 3-Phosphonooxypyruvate + NADH + H+ (R01513, EC 1.1.1.95). Catalysed by D-3-phosphoglycerate dehydrogenase / 2-oxoglutarate reductase: 122409868.
- L-Serine <=> Pyruvate. L-Serine <=> Pyruvate + Ammonia (R00220, EC 4.3.1.19). Catalysed by threonine dehydratase: Srr (122409493).
- L-Serine <=> O-Phospho-L-serine. O-Phospho-L-serine + H2O <=> L-Serine + Orthophosphate (R00582, EC 3.1.3.3). Catalysed by phosphoserine phosphatase: aay (122409196).
- O-Phospho-L-serine <=> 3-Phosphonooxypyruvate. O-Phospho-L-serine + 2-Oxoglutarate <=> 3-Phosphonooxypyruvate + L-Glutamate (R04173, EC 2.6.1.52). Catalysed by phosphoserine aminotransferase: 122410229.
- L-Serine <=> L-Cysteine. L-Serine + Hydrogen sulfide <=> L-Cysteine + H2O (R00891, EC 4.2.1.22). Catalysed by cystathionine beta-synthase: Cbs (122410404).
- L-Serine <=> L-Cystathionine. L-Serine + L-Homocysteine <=> L-Cystathionine + H2O (R01290, EC 4.2.1.22). Catalysed by cystathionine beta-synthase: Cbs.
- L-Cystathionine <=> L-Cysteine. L-Cystathionine + H2O <=> L-Cysteine + Ammonia + 2-Oxobutanoate (R01001, EC 4.4.1.1). Catalysed by cystathionine gamma-lyase: Cth (122417203).
- L-Cystathionine <=> L-Homocysteine. L-Cystathionine + H2O <=> L-Homocysteine + Ammonia + Pyruvate (R01286, EC 4.4.1.13). Catalysed by kynurenine---oxoglutarate transaminase / cysteine-S-conjugate beta-lyase / glutamine---phenylpyruvate transaminase: Kyat (122410975).
- 2-Oxo-5-methylthiopentanoic acid <=> Homomethionine. 2-Oxo-5-methylthiopentanoic acid + L-Amino acid <=> Homomethionine + 2-Oxo acid (R08622, EC 2.6.1.-). Catalysed by branched-chain amino acid aminotransferase: Bcat.
- L-Homocysteine <=> L-Methionine. S-Methyl-L-methionine + L-Homocysteine <=> 2 L-Methionine (R11063, EC 2.1.1.10). Catalysed by homocysteine S-methyltransferase: 122405974, 122409987.
- D-Glycerate <=> 2-Phospho-D-glycerate. D-Glycerate + ATP <=> 2-Phospho-D-glycerate + ADP (R08572, EC 2.7.1.165). Catalysed by glycerate 2-kinase: 122405618, 122411068.
- 2-Phospho-D-glycerate <=> Phosphoenolpyruvate. 2-Phospho-D-glycerate <=> Phosphoenolpyruvate + H2O (R00658, EC 4.2.1.11). Catalysed by enolase 1/2/3: Eno (122406960), 122417253.
- 2-Phospho-D-glycerate <=> 3-Phospho-D-glycerate (R01518, EC 5.4.2.11). Catalysed by 2,3-bisphosphoglycerate-dependent phosphoglycerate mutase: Pglym78 (122410396).
- Ammonia <=> L-Glutamine. L-Glutamine + H2O <=> L-Glutamate + Ammonia (R00256, EC 3.5.1.2, 6.3.5.5). Catalysed by glutaminase: GLS (122418548); carbamoyl-phosphate synthase / aspartate carbamoyltransferase / dihydroorotase: rudimentary.
- L-Proline <=> (S)-1-Pyrroline-5-carboxylate. L-Proline + NAD+ <=> (S)-1-Pyrroline-5-carboxylate + NADH + H+ (R01248, EC 1.5.1.2). Catalysed by pyrroline-5-carboxylate reductase: P5cr (122408248), 122409544.
- L-Proline <=> (S)-1-Pyrroline-5-carboxylate. L-Proline + NADP+ <=> (S)-1-Pyrroline-5-carboxylate + NADPH + H+ (R01251, EC 1.5.1.2). Catalysed by pyrroline-5-carboxylate reductase: P5cr, 122409544.
- L-Proline <=> (S)-1-Pyrroline-5-carboxylate. L-Proline + Quinone <=> (S)-1-Pyrroline-5-carboxylate + Hydroquinone (R01253, EC 1.5.5.2). Catalysed by proline dehydrogenase: slgA (122406785).
- ATP + Glycerol <=> ADP + sn-Glycerol 3-phosphate (R00847, EC 2.7.1.30). Catalysed by glycerol kinase: Gk1 (122409060), 122413948, Gk2 (122414336), mri (122417371).
- ATP + 1-Acylglycerol <=> ADP + 1-Acyl-sn-glycerol 3-phosphate (R02757, EC 2.7.1.94). Catalysed by acylglycerol kinase: Mulk (122407476).
- Links 1-Acylglycerol and Glycerol. 1-Acylglycerol + H2O <=> Glycerol + Fatty acid (R01351, EC 3.1.1.23). Catalysed by abhydrolase domain-containing protein 16A: 122416815.
- Links Glycerol and D-Glyceraldehyde. Glycerol + NAD+ <=> D-Glyceraldehyde + NADH + H+ (R01036, EC 1.1.1.21). Catalysed by aldehyde reductase: 122419043, 122419045.
- Links D-Glyceraldehyde and D-Glycerate. D-Glyceraldehyde + NAD+ + H2O <=> D-Glycerate + NADH + H+ (R01752, EC 1.2.1.3). Catalysed by aldehyde dehydrogenase (NAD+): Aldh, 122415823, 122416038, 122416060; aldehyde dehydrogenase family 7 member A1: Aldh7A1.
- Links Triacylglycerol and 1,2-Diacyl-sn-glycerol. Triacylglycerol + H2O <=> 1,2-Diacyl-sn-glycerol + Fatty acid (R02250, EC 3.1.1.3). Catalysed by pancreatic triacylglycerol lipase: 122409938, 122414745, 122418190, 122419191; pancreatic lipase-related protein 1: 122406197, 122419022.
- 1,2-Diacyl-sn-glycerol <=> Phosphatidate. Phosphatidate + H2O <=> 1,2-Diacyl-sn-glycerol + Orthophosphate (R02239, EC 3.1.3.4). Catalysed by phospholipid phosphatase: wun (122413198); phosphatidate phosphatase LPIN: Lpin (122415742); diacylglycerol diphosphate phosphatase / phosphatidate phosphatase: 122407893.
- Phosphatidylserine <=> Phosphatidylethanolamine. Phosphatidylserine <=> Phosphatidylethanolamine + CO2 (R02055, EC 4.1.1.65). Catalysed by phosphatidylserine decarboxylase: Pisd (122417692).
- Phosphatidylethanolamine <=> Phosphatidate. Phosphatidylethanolamine + H2O <=> Ethanolamine + Phosphatidate (R02051, EC 3.1.4.4). Catalysed by phospholipase D1/2: 122419332, 122419333; phospholipase D3/4: 122417394.
- Phosphatidate <=> CDP-diacylglycerol. CTP + Phosphatidate <=> Diphosphate + CDP-diacylglycerol (R01799, EC 2.7.7.41). Catalysed by phosphatidate cytidylyltransferase: Cds (122407457).
- Phosphatidylcholine <=> Phosphatidate. Phosphatidylcholine + H2O <=> Phosphatidate + Choline (R01310, EC 3.1.4.4). Catalysed by phospholipase D1/2: 122419332, 122419333; phospholipase D3/4: 122417394.
- Phosphatidate <=> 1-Acyl-sn-glycerol 3-phosphate. Phosphatidate + CoA <=> 1-Acyl-sn-glycerol 3-phosphate + Acyl-CoA (R02241, EC 2.3.1.51). Catalysed by lysophosphatidate acyltransferase: 122408682, Agpat1 (122411556); lysocardiolipin and lysophospholipid acyltransferase: 122412635; lysophosphatidic acid acyltransferase / lysophosphatidylinositol acyltransferase: 122412758.
- 1,2-Diacyl-sn-glycerol <=> Phosphatidate. ATP + 1,2-Diacyl-sn-glycerol <=> ADP + Phosphatidate (R02240, EC 2.7.1.107). Catalysed by diacylglycerol kinase (ATP): rdgA (122406570), 122409796, Dgkepsilon (122414331), 122418347.
- Links Triacylglycerol and 1,2-Diacyl-sn-glycerol. Triacylglycerol + CoA <=> 1,2-Diacyl-sn-glycerol + Acyl-CoA (R02251, EC 2.3.1.20). Catalysed by diacylglycerol O-acyltransferase 1: mdy (122418048).

Name of this pathway: Biosynthesis of secondary metabolites - Venturia canescens
KEGG pathway vcan01110
Class: Pathway map
